Butanoate metabolism in Lactobacillus sp. HMSC072E07
Subsystem of Lactobacillus sp. HMSC072E07 (Tjmoutinho/Lactobacillus), a genome-scale metabolic model of Lactobacillus sp. HMSC072E07. It holds 3 reactions and 3 genes.
The model file names no subsystems; reactions are grouped by the subsystem or pathway that their identifiers have in BiGG, VMH, KEGG or MetaCyc, so a group may be only a fragment of its pathway.

1. (R)-Acetoin racemase, EC 5.1.2.4
   ACTN <=> (S)-Acetoin  (cytosol)
   Genes: 1715100_._3_._peg_._790

2. rxn02527, EC 1.1.1.-
   NADH + H+ + Butanal <=> NAD + n-Butanol  (cytosol)
   Genes: 1715100_._3_._peg_._1403

3. Acetoacetate:CoA ligase (AMP-forming), EC 6.2.1.16
   ATP + CoA + Acetoacetate => PPi + AMP + H+ + Acetoacetyl-CoA  (cytosol)
   Genes: 1715100_._3_._peg_._225

Genes: 1715100_._3_._peg_._790, 1715100_._3_._peg_._1403, 1715100_._3_._peg_._225